One subsystem of EMBL GEMs Bilophila wadsworthia ATCC 49260, a genome-scale metabolic model of Bilophila wadsworthia ATCC 49260: 6 reactions and 4 genes.
The model file names no subsystems; reactions are grouped by the subsystem or pathway that their identifiers have in BiGG, VMH, KEGG or MetaCyc, so a group may be only a fragment of its pathway.

- ATP + Deamino-NAD+ + L-Glutamine + H2O → AMP + L-Glutamate + H+ + Nicotinamide adenine dinucleotide + Diphosphate in the cytosol. Nicotinate-mononucleotide adenylyltransferase (EC 6.3.5.1), encoded by WP_029435649.1.
- H2O + NMN → Phosphate + N Ribosylnicotinamide C11H15N2O5 in the cytosol. Nicotinamide ribonucleotide phosphohydrolase (EC 3.1.3.5), encoded by surE [WP_005028371_1] or WP_029434817.1 or WP_081847465.1.
- Phosphate + N Ribosylnicotinamide C11H15N2O5 ⇌ H+ + Nicotinamide + Alpha-D-Ribose 1-phosphate in the cytosol. Purine nucleoside phosphorylase (EC 2.4.2.1), no gene assigned.
- H+ + Nicotinate + Alpha-D-Ribose 1-phosphate → Phosphate + Nicotinate D-ribonucleoside in the cytosol. Nucleotide phosphatase (EC 2.4.2.1), no gene assigned.
- ATP + Nicotinate D-ribonucleoside → ADP + H+ + Nicotinate D-ribonucleotide in the cytosol. Nicotinate D-ribonucleotide synthase (ATP) (EC 2.7.1.173), encoded by WP_029434817.1.
- H2O + Nicotinate D-ribonucleotide → Phosphate + Nicotinate D-ribonucleoside in the cytosol. 5'-nucleotidase (EC 3.1.3.5), encoded by surE [WP_005028371_1] or WP_081847465.1.

Genes: WP_029435649.1, WP_029434817.1, surE, WP_081847465.1

Subsystem: NAD Metabolism